AGORA2 Paraclostridium bifermentans WYM: Butanoate metabolism
Organism: Paraclostridium bifermentans WYM
5 reactions and 6 genes.
Reactions are grouped by the subsystem they have in other AGORA2 strains.

reaction | equation | compartment | EC | gene rule | PMID
acyl-CoA dehydrogenase (butanoyl-CoA) | crotonoyl-CoA(4-) + H+ + NADH ⇌ Butanoyl-CoA + NAD+ | cytoplasm | 1.3.8.1 | Paraclostridium_bifermentans_WYM__.RAST.CDS.2039 | -
Phosphate butyryltransferase (EC 2.3.1.19) | Butanoyl-CoA + phosphate ⇌ Butanoyl phosphate + CoA | cytoplasm | 2.3.1.19 | Paraclostridium_bifermentans_WYM__.RAST.CDS.1111 or Paraclostridium_bifermentans_WYM__.RAST.CDS.2005 | -
Butyrate kinase, reversible | ATP + Butyrate ⇌ ADP + Butanoyl phosphate | cytoplasm | 2.7.2.7 | Paraclostridium_bifermentans_WYM__.RAST.CDS.1788 or Paraclostridium_bifermentans_WYM__.RAST.CDS.1110 | -
R R butanediol dehydrogenase | R R 2 3 Butanediol + NAD+ ⇌ (R)-Acetoin + H+ + NADH | cytoplasm | 1.1.1.4 | Paraclostridium_bifermentans_WYM__.RAST.CDS.504 | -
(S,S)-Butane-2,3-diol:NAD+ oxidoreductase | (S,S)-2,3-Butanediol + NAD+ ⇌ (S)-Acetoin + H+ + NADH | cytoplasm | 1.1.1.76 | Paraclostridium_bifermentans_WYM__.RAST.CDS.504 | -